# Degradation of aromatic compounds - Ahrensia marina
KEGG pathway amax01220
Organism: Ahrensia marina (Prokaryotes > Bacteria > Alphaproteobacteria > Ahrensia)
The steps and any description are KEGG's general ones. This genome's genes are matched to them by orthology.
Class: Pathway map

Microorganisms are known to be capable of degrading diverse chemical substances including man-made chemicals in the environment that are mostly aromatic compounds. This diagram illustrates combination patterns of reaction modules for biodegradation of aromatic compounds, consisting of three main types of ring dihydroxylation modules, followed by meta- or ortho-cleavage modules, together with an optional preprocessing module for converting methyl group to carboxyl group on the aromatic ring.

## Reactions
- trans-Cinnamate => cis-3-(3-Carboxyethenyl)-3,5-cyclohexadiene-1,2-diol. trans-Cinnamate + Oxygen + NADH + H+ <=> cis-3-(3-Carboxyethenyl)-3,5-cyclohexadiene-1,2-diol + NAD+ (R06783, EC 1.14.12.19). Catalysed by 3-phenylpropionate/trans-cinnamate dioxygenase ferredoxin reductase component: ABWH92_16160.
- trans-3-Hydroxycinnamate => trans-2,3-Dihydroxycinnamate. trans-3-Hydroxycinnamate + Oxygen + NADH + H+ <=> trans-2,3-Dihydroxycinnamate + H2O + NAD+ (R06787, EC 1.14.13.127). Catalysed by 3-(3-hydroxy-phenyl)propionate hydroxylase: ABWH92_17555.
- 2-Oxo-2,3-dihydrofuran-5-acetate => 3-Oxoadipate. 2-Oxo-2,3-dihydrofuran-5-acetate + H2O <=> 3-Oxoadipate (R02991, EC 3.1.1.24). Catalysed by 3-oxoadipate enol-lactonase: ABWH92_05810.
- 2-Carboxy-2,5-dihydro-5-oxofuran-2-acetate => 2-Oxo-2,3-dihydrofuran-5-acetate. 2-Carboxy-2,5-dihydro-5-oxofuran-2-acetate <=> 2-Oxo-2,3-dihydrofuran-5-acetate + CO2 (R03470, EC 4.1.1.44). Catalysed by 4-carboxymuconolactone decarboxylase: ABWH92_12045.
- epsilon-Caprolactone => 6-Hydroxyhexanoic acid. epsilon-Caprolactone + H2O <=> 6-Hydroxyhexanoic acid (R03751, EC 3.1.1.17). Catalysed by gluconolactonase: ABWH92_13080, ABWH92_15015, ABWH92_17350, ABWH92_18470.
- 2,4-Dichlorophenol => 3,5-Dichlorocatechol. 2,4-Dichlorophenol + Oxygen + NADPH + H+ <=> 3,5-Dichlorocatechol + NADP+ + H2O (R03997, EC 1.14.13.20). Catalysed by 2,4-dichlorophenol 6-monooxygenase: ABWH92_10425.
- 2-Chloromaleylacetate => 2-Maleylacetate. 2-Chloromaleylacetate + NADH <=> 2-Maleylacetate + NAD+ + Cl- (R05355, EC 1.3.1.32). Catalysed by maleylacetate reductase: ABWH92_10395.
- 4-Chlorophenol => 4-Chlorocatechol. 4-Chlorophenol + Oxygen + NADPH + H+ <=> 4-Chlorocatechol + NADP+ + H2O (R05441, EC 1.14.13.20). Catalysed by 2,4-dichlorophenol 6-monooxygenase: ABWH92_10425.
- 3-(3-Hydroxyphenyl)propanoic acid => 3-(2,3-Dihydroxyphenyl)propanoate. 3-(3-Hydroxyphenyl)propanoic acid + Oxygen + NADH + H+ <=> 3-(2,3-Dihydroxyphenyl)propanoate + H2O + NAD+ (R06786, EC 1.14.13.127). Catalysed by 3-(3-hydroxy-phenyl)propionate hydroxylase: ABWH92_17555.
- Phenylpropanoate => cis-3-(Carboxy-ethyl)-3,5-cyclo-hexadiene-1,2-diol. Phenylpropanoate + Oxygen + NADH + H+ <=> cis-3-(Carboxy-ethyl)-3,5-cyclo-hexadiene-1,2-diol + NAD+ (R06782, EC 1.14.12.19). Catalysed by 3-phenylpropionate/trans-cinnamate dioxygenase ferredoxin reductase component: ABWH92_16160.
- 1-Hydroxymethylnaphthalene => 1-Naphthaldehyde. 1-Hydroxymethylnaphthalene + NAD+ <=> 1-Naphthaldehyde + NADH + H+ (R06917, EC 1.1.1.1). Catalysed by S-(hydroxymethyl)glutathione dehydrogenase / alcohol dehydrogenase: ABWH92_18175.
- (2-Naphthyl)methanol => 2-Naphthaldehyde. (2-Naphthyl)methanol + NAD+ <=> 2-Naphthaldehyde + NADH + H+ (R06927, EC 1.1.1.1). Catalysed by S-(hydroxymethyl)glutathione dehydrogenase / alcohol dehydrogenase: ABWH92_18175.
- 2-Bromomaleylacetate => 2-Maleylacetate. 2-Bromomaleylacetate + NADH + H+ <=> 2-Maleylacetate + NAD+ + Bromide (R07781, EC 1.3.1.32). Catalysed by maleylacetate reductase: ABWH92_10395.
